Dino_base (Unsaif/metabolic_modelling_advancements): Fatty acid activation
Organism: an organism or community that the file does not name
3 reactions and 4 genes.
The model file names no subsystems; reactions are grouped by the subsystem or pathway that their identifiers have in BiGG, VMH, KEGG or MetaCyc, so a group may be only a fragment of its pathway.

reaction | equation | compartment | EC | gene rule | PMID
FACOAL160: Fatty acid  CoA ligase  hexadecanoate | ATP + Coenzyme A + Hexadecanoate (n-C16:0) -> AMP + Palmitoyl-CoA (n-C16:0CoA) + Diphosphate | cytosol | 6.2.1.3 | WP_012176935.1 or WP_012177052.1 or WP_012179660.1 or WP_012180060.1 | -
FACOAL161: Fatty acid  CoA ligase  hexadecenoate | ATP + Coenzyme A + Hexadecenoate (n-C16:1) -> AMP + Hexadecenoyl-CoA (n-C16:1CoA) + Diphosphate | cytosol | - | WP_012176935.1 or WP_012179660.1 or WP_012180060.1 | -
FACOAL181: Fatty acid  CoA ligase  octadecenoate | ATP + Coenzyme A + Octadecenoate (n-C18:1) -> AMP + Octadecenoyl-CoA (n-C18:1CoA) + Diphosphate | cytosol | - | WP_012176935.1 or WP_012179660.1 or WP_012180060.1 | -